E. coli iJR904 (bioasp/meneco-pp): Exchange and demand reactions
Organism: an organism or community that the file does not name
61 reactions.

Boundary reactions, cytosol, leaves the system: Oxamate.
Boundary reactions, extraorganism, both ways: (R)-Propane-1,2-diol; 2',3'-Cyclic AMP; 2',3'-Cyclic GMP; 2,3-diaminopropionate; 3,4-Dihydroxyphenylacetaldehyde; 3-(3-hydroxy-phenyl)propionate; 5-Dehydro-D-gluconate; L-alanine-D-glutamate-meso-2,6-diaminoheptanedioate; N-Acetyl-D-galactosamine 1-phosphate; N-Acetyl-D-glucosamine 1-phosphate; N-Acetylmuramate; 4-Amino-4-deoxy-L-arabinose modified core oligosaccharide lipid A; O-Acetyl-L-serine; Silver; Agmatine; ala-B; Aerobactin minus Fe3; arbtn-fe3; Coprogen; Cu+; DAMP C10H12N5O6P; Dihydroxyacetone; DIMP C10H12N4O7P; DUMP C9H11N2O8P; (enterobacterial common antigen)x4 core oligosaccharide lipid A; Enterochelin; D-Fructose 6-phosphate; Fe(III)hydroxamate; fecrm-un; Generic ferrioxamine-Fe-III; Sn-Glycero-3-phosphocholine; Sn-Glycero-3-phosphoethanolamine; Glycerophosphoserine; Alpha-D-Galactose 1-phosphate; gal-bD; D-Glucosamine 6-phosphate; GDP C10H12N5O11P2; glc-D; D-Glucuronate 1-phosphate; Glycerol 2-phosphate; GMP C10H12N5O8P; Hexanoate (n-C6:0); IMP C10H11N4O8P; KDO(2)-lipid (A); 2(alpha-D-Mannosyl)-D-glycerate; S-Methyl-L-methionine; (O16 antigen)x4 core oligosaccharide lipid A; Octanoate (n-C8:0); L-Prolinylglycine; Psicoselysine; Sulfur dioxide; tartr-L; Thiocyanate; L-Threonine O-3-phosphate; Tetradecenoate (n-C14:1); Phosphotyrosine; UDP-N-acetyl-D-galactosamine; UDPgalactose; UMP C9H11N2O9P; xylu-L.